One subsystem of Peptostreptococcus_stomatis_DSM_17678 (opencobra/cobratoolbox), a genome-scale metabolic model of Peptostreptococcus stomatis DSM 17678: 14 reactions and 15 genes.

reaction | equation | compartment | EC | gene rule | PMID
carbamoyl-phosphate synthase (glutamine-hydrolysing) | H2O + 2 ATP + L-glutamine + Bicarbonate → 2 H+ + L-glutamate(1-) + 2 ADP + phosphate + Carbamoyl phosphate | cytosol | 6.3.5.5 | 596315.3.peg.70 or 596315.3.peg.71 or 596315.3.peg.72 | -
aspartate carbamoyltransferase | Carbamoyl phosphate + L-aspartate(1-) → H+ + phosphate + N-Carbamoyl-L-aspartate | cytosol | 2.1.3.2 | 596315.3.peg.1511 | -
dihydroorotase | H2O + (S)-dihydroorotate ⇌ H+ + N-Carbamoyl-L-aspartate | cytosol | 3.5.2.3 | 596315.3.peg.1092 | -
CTP synthase (glutamine) | H2O + ATP + L-glutamine + UTP → 2 H+ + L-glutamate(1-) + ADP + phosphate + CTP | cytosol | 6.3.4.2 | - | -
dihydoorotic acid dehydrogenase (quinone8) | Ubiquinone-8 + (S)-dihydroorotate → Ubiquinol-8 + Orotate | cytosol | - | 596315.3.peg.1512 or 596315.3.peg.1513 | -
Orotidine-5'-phosphate pyrophosphate phosphoribosyltransferase | 5-Phospho-alpha-D-ribose 1-diphosphate + Orotate → Diphosphate + Orotidine 5'-phosphate | cytosol | - | 596315.3.peg.1514 | -
orotidine-5'-phosphate decarboxylase | H+ + Orotidine 5'-phosphate → CO2 + UMP | cytosol | 4.1.1.23 | 596315.3.peg.69 | -
dihydroorotic acid (menaquinone-8) | (S)-dihydroorotate + Menaquinone 8 → Orotate + Menaquinol 8 | cytosol | - | 596315.3.peg.1512 or 596315.3.peg.1513 | -
thymidine kinase GTPThymidine | GTP + Thymidine → H+ + GDP + dTMP | cytosol | - | - | -
uridine kinase (ATP:Uridine) | ATP + Uridine → H+ + ADP + UMP | cytosol | 2.7.1.213, 2.7.1.48 | g.2602.peg.265 | -
uridine kinase (GTP:Uridine) | GTP + Uridine → H+ + UMP + GDP | cytosol | 2.7.1.48 | g.2602.peg.265 | -
Uridine kinase (ITP:Uridine) | Uridine + ITP(3-) → H+ + UMP + IDP(3-) | cytosol | 2.7.1.48 | g.2602.peg.265 | -
uridine kinase (dTTP:Uridine) | dTTP + Uridine → H+ + UMP + dTDP | cytosol | - | - | -
yUMP synthetase | alpha-D-Ribose 5-phosphate + uracil ⇌ H2O + Pseudouridine 5-phosphate | cytosol | - | (g.2602.peg.133 and g.2602.peg.75) or (unknown gene and g.2602.peg.1141 and g.2602.peg.1798 and unknown genes and g.2602.peg.693) | -

Subsystem: Pyrimidine synthesis